1624.699 (emmamglass/ProbioticsAndWomensHealth): Riboflavin metabolism
Organism: Ligilactobacillus salivarius
4 reactions and 9 genes.
The model file names no subsystems; reactions are grouped by the subsystem or pathway that their identifiers have in BiGG, VMH, KEGG or MetaCyc, so a group may be only a fragment of its pathway.
The model names genes by KEGG entries, such as bths:CNY62_08055. These are probably homologs, not this organism's own genes.

reaction | equation | compartment | EC | gene rule | PMID
5-amino-6-(5-phosphoribitylamino)uracil phosphatase | 5-Amino-6--5-phosphoribitylaminouracil + H2O → 4--1-D-Ribitylamino-5-aminouracil + Phosphate | cytosol | 3.1.3.-, 3.1.3.104 | bths:CNY62_08055 or bco:Bcell_4192 or erm:EYR00_04730 or lsi:HN6_00827 or vhl:BME96_13595 or fpn:ABE65_007360 or ptl:AOT13_15145 | -
Fmn Hydrolase | H2O + FMN → Riboflavin + Phosphate + H+ | cytosol | 3.1.3.-, 3.1.3.102, 3.1.3.2 | bths:CNY62_08055 or erm:EYR00_04730 | -
ATP:riboflavin 5'-phosphotransferase | ATP + Riboflavin ⇌ ADP + FMN | cytosol | 2.7.1.26 | sbr:SY1_23010 or lsi:HN6_00512 | -
ATP:FMN adenylyltransferase | ATP + FMN → PPi + FAD | cytosol | 2.7.7.2 | sbr:SY1_23010 or lsi:HN6_00512 | -

Genes: bths:CNY62_08055, bco:Bcell_4192, erm:EYR00_04730, lsi:HN6_00827, vhl:BME96_13595, fpn:ABE65_007360, ptl:AOT13_15145, sbr:SY1_23010, lsi:HN6_00512